One subsystem of AGORA2 Clostridium botulinum E3 str Alaska E43, a genome-scale metabolic model of Clostridium botulinum E3 str Alaska E43, version 2.01: 4 reactions and 2 genes.

1. CMP-N-acetylneuraminate:alpha-N-acetylneuraminyl-2,3-beta-D-galactoside alpha-2,8-N-acetylneuraminyltransferase
   CMP-N-acetyl-beta-neuraminate(2-) + alpha-N-acetylneuraminosyl-(2->3)-beta-D-galactosyl-(1->4)-beta-D-glucosylceramide(1-) ⇌ CMP + GD3 + proton  (cytosol)
   Genes: CLH_RS10450

2. CMP-N-acetylneuraminate:alpha-N-acetylneuraminyl-2,3-beta-D-galactoside alpha-2,8-N-acetylneuraminyltransferase
   alpha-N-Acetylneuraminyl-2,3-beta-D-galactosyl-R + CMP-N-acetyl-beta-neuraminate(2-) ⇌ alpha-N-Acetylneuraminyl-2,8-alpha-N-acetylneuraminyl-2,3-beta-D- galactosyl-R + CMP + proton  (cytosol)
   Genes: CLH_RS10450

3. Acylneuraminyl hydrolase
   N-acetylneuraminate + GT1b ⇌ GQ1 + Water  (cytosol)
   Genes: CLH_RS06935

4. Acylneuraminyl hydrolase
   N-acetylneuraminate + D-galactosyl-N-acylsphingosine + proton ⇌ N-Acetylneuraminyl-Galactosylceramide + Water  (cytosol)
   Genes: CLH_RS06935

Genes: CLH_RS10450, CLH_RS06935

Subsystem: N-glycan degradation